Aflatoxin biosynthesis in Bradyrhizobium oligotrophicum S58
Subsystem of Path2Models BMID000000142600, a genome-scale metabolic model of Bradyrhizobium oligotrophicum S58. It holds 1 reaction and 5 genes.
The model assigns no subsystems; reactions are grouped by the KEGG pathway of their KEGG reaction, so a group may be only a fragment of its pathway. Arrows are two-way because the pipeline did not curate directions.

- H(+) + malonyl-CoA(5-) + ADP + phosphate <=> acetyl-CoA(4-) + ATP + bicarbonate in the intracellular. Acetyl-CoA:carbon-dioxide ligase (ADP-forming) (EC 6.4.1.2), encoded by accD [S58_00960] or accC [S58_36590] or accB [S58_36600] or S58_RS26485 [S58_54060] or S58_RS34485 [S58_70330].

Genes: accD, accC, accB, S58_RS26485, S58_RS34485